# Cardiolipin Biosynthesis CL(10:0/i-13:0/i-16:0/i-24:0) (SMP0603716)

Organism: Rattus norvegicus
Category: Metabolite Pathway / Metabolic
Propagated by homology from SMP0180957

## Summary
Cardiolipin (CL) is an important component of the inner mitochondrial membrane where it constitutes about 20% of the total lipid composition. It is essential for the optimal function of numerous enzymes that are involved in mitochondrial energy metabolism (Wikipedia). Cardiolipin biosynthesis occurs mainly in the mitochondria, but there also exists an alternative synthesis route for CDP-diacylglycerol that takes place in the endoplasmic reticulum. This second route may supplement this pathway. All membrane-localized enzymes are coloured dark green in the image. First, dihydroxyacetone phosphate (or glycerone phosphate) from glycolysis is used by the cytosolic enzyme glycerol-3-phosphate dehydrogenase [NAD(+)] to synthesize sn-glycerol 3-phosphate. Second, the mitochondrial outer membrane enzyme glycerol-3-phosphate acyltransferase esterifies an acyl-group to the sn-1 position of sn-glycerol 3-phosphate to form 1-acyl-sn-glycerol 3-phosphate (lysophosphatidic acid or LPA). Third, the enzyme 1-acyl-sn-glycerol-3-phosphate acyltransferase converts LPA into phosphatidic acid (PA or 1,2-diacyl-sn-glycerol 3-phosphate) by esterifying an acyl-group to the sn-2 position of the glycerol backbone. PA is then transferred to the inner mitochondrial membrane to continue cardiolipin synthesis. Fourth, magnesium-dependent phosphatidate cytidylyltransferase catalyzes the conversion of PA into CDP-diacylglycerol. Fifth, CDP-diacylglycerol--glycerol-3-phosphate 3-phosphatidyltransferase synthesizes phosphatidylglycerophosphate (PGP). Sixth, phosphatidylglycerophosphatase and protein-tyrosine phosphatase dephosphorylates PGP to form phosphatidylglycerol (PG). Last, cardiolipin synthase catalyzes the synthesis of cardiolipin by transferring a phosphatidyl group from a second CDP-diacylglycerol to PG. It requires a divalent metal cation cofactor.

## References
PMID 15057822, PMID 22673903, PMID 15489334, PMID 15632090